One subsystem of L_lactis_3A (DriesClose/Validation-PaRMMoSaHN), a genome-scale metabolic model of an organism or community that the file does not name: 4 reactions and 1 gene.

1. 1,2-Ethanediol:NAD+ oxidoreductase, EC 1.1.1.77
   NAD + 1,2-Ethanediol ⇌ H+ + NADH + Glycolaldehyde  (cytosol)
   Genes: EABAIN_11850
   KEGG R01781; MetaNetX MNXR107167

2. Propane-1,2-diol:NAD+ oxidoreductase, EC 1.1.1.77
   NAD + 1,2-Propanediol ⇌ H+ + NADH + L-Lactaldehyde  (cytosol)
   Genes: EABAIN_11850
   KEGG R02257; MetaNetX MNXR107413

3. (S)-Propane-1,2-diol:NAD+ oxidoreductase, EC 1.1.1.77
   NAD + (2S)-propane-1,2-diol ⇌ H+ + NADH + L-Lactaldehyde  (cytosol)
   Genes: EABAIN_11850

4. (R)-Propane-1,2-diol:NAD+ oxidoreductase, EC 1.1.1.77
   NAD + (R)-1,2-Propanediol ⇌ H+ + NADH + D-Lactaldehyde  (cytosol)
   Genes: EABAIN_11850
   KEGG R03080; MetaNetX MNXR95713

Subsystem: L-lactaldehyde degradation (anaerobic)